One subsystem of bin.3.permissive (franciscozorrilla/metaGEM), a genome-scale metabolic model of an organism or community that the file does not name: 5 reactions and 2 genes.
The model file names no subsystems; reactions are grouped by the subsystem or pathway that their identifiers have in BiGG, VMH, KEGG or MetaCyc, so a group may be only a fragment of its pathway.

1. Dihydrofolate reductase
   7,8-Dihydrofolate + Nicotinamide adenine dinucleotide phosphate ⇌ Nicotinamide adenine dinucleotide phosphate - reduced + Folate  (cytosol)

2. Formate-tetrahydrofolate ligase, EC 6.3.4.3
   ATP + Formate + 5,6,7,8-Tetrahydrofolate → 10-Formyltetrahydrofolate + ADP + Phosphate  (cytosol)
   Genes: NODE_21_length_35554_cov_5_071889

3. Methenyltetrahydrofolate cyclohydrolase, EC 3.5.4.9
   H2O + 5,10-Methenyltetrahydrofolate ⇌ 10-Formyltetrahydrofolate + H+  (cytosol)
   Genes: NODE_21_length_35554_cov_5_071889 or NODE_57_length_13542_cov_5_139245

4. Methylenetetrahydrofolate dehydrogenase (NADP), EC 1.5.1.5
   5,10-Methylenetetrahydrofolate + Nicotinamide adenine dinucleotide phosphate ⇌ 5,10-Methenyltetrahydrofolate + Nicotinamide adenine dinucleotide phosphate - reduced  (cytosol)
   Genes: NODE_57_length_13542_cov_5_139245

5. Methylenetetrahydrofolate dehydrogenase  NAD, EC 1.5.1.15
   5,10-Methylenetetrahydrofolate + Nicotinamide adenine dinucleotide → 5,10-Methenyltetrahydrofolate + Nicotinamide adenine dinucleotide - reduced  (cytosol)
   Genes: NODE_57_length_13542_cov_5_139245

Genes: NODE_21_length_35554_cov_5_071889, NODE_57_length_13542_cov_5_139245

Subsystem: Folate Metabolism